Tyrosine, Tryptophan, and Phenylalanine Metabolism in an organism or community that the file does not name
Subsystem of SRR9275463.asm1 (Gibbons-Lab/2021_microbiome_course_data), a genome-scale metabolic model of an organism or community that the file does not name. It holds 22 reactions and 24 genes.
The model file names no subsystems; reactions are grouped by the subsystem or pathway that their identifiers have in BiGG, VMH, KEGG or MetaCyc, so a group may be only a fragment of its pathway.

1. 3-deoxy-D-arabino-heptulosonate 7-phosphate synthetase (DDPA), EC 2.5.1.54
   D-Erythrose 4-phosphate + H2O + Phosphoenolpyruvate -> 2-Dehydro-3-deoxy-D-arabino-heptonate 7-phosphate + Phosphate  (cytosol)
   Genes: k141_35_79 or k141_35_80

2. 3-dehydroquinate synthase (DHQS), EC 4.2.3.4
   2-Dehydro-3-deoxy-D-arabino-heptonate 7-phosphate -> 3-Dehydroquinate + Phosphate  (cytosol)
   Genes: k141_63_27

3. 3-dehydroquinate dehydratase, irreversible (DHQTi), EC 4.2.1.10
   3-Dehydroquinate -> 3-Dehydroshikimate + H2O  (cytosol)
   Genes: k141_20_39 or k141_63_27 or k141_63_28

4. Shikimate dehydrogenase (SHK3Dr), EC 1.1.1.25, 1.1.1.282
   3-Dehydroshikimate + H+ + NADPH <-> NADP+ + Shikimate  (cytosol)
   Genes: k141_54_65 or k141_63_27

5. Shikimate kinase (SHKK), EC 2.7.1.71
   ATP + Shikimate -> ADP + H+ + Shikimate 5-phosphate  (cytosol)
   Genes: k141_63_27

6. 3-phosphoshikimate 1-carboxyvinyltransferase (PSCVT), EC 2.5.1.19
   Phosphoenolpyruvate + Shikimate 5-phosphate <-> 5-O-(1-Carboxyvinyl)-3-phosphoshikimate + Phosphate  (cytosol)
   Genes: k141_19_15 or k141_63_27

7. Chorismate synthase (CHORS), EC 4.2.3.5
   5-O-(1-Carboxyvinyl)-3-phosphoshikimate -> Chorismate + Phosphate  (cytosol)
   Genes: k141_63_26

8. Anthranilate synthase (ANS), EC 4.1.3.27
   Chorismate + L-Glutamine -> Anthranilate + L-Glutamate + H+ + Pyruvate  (cytosol)
   Genes: k141_54_49 or k141_69_86 or (k141_2_141 and k141_54_49) or (k141_54_49 and k141_69_86)

9. Anthranilate phosphoribosyltransferase (ANPRT), EC 2.4.2.18
   Anthranilate + 5-Phospho-alpha-D-ribose 1-diphosphate -> Diphosphate + N-(5-Phospho-D-ribosyl)anthranilate  (cytosol)
   Genes: k141_2_141 or k141_54_49 or k141_69_86

10. Phosphoribosylanthranilate isomerase (irreversible) (PRAIi), EC 5.3.1.24
   N-(5-Phospho-D-ribosyl)anthranilate -> 1-(2-Carboxyphenylamino)-1-deoxy-D-ribulose 5-phosphate  (cytosol)
   Genes: k141_2_9

11. Indole-3-glycerol-phosphate synthase (IGPS), EC 4.1.1.48
   1-(2-Carboxyphenylamino)-1-deoxy-D-ribulose 5-phosphate + H+ -> C'-(3-Indolyl)-glycerol 3-phosphate + CO2 + H2O  (cytosol)
   Genes: k141_54_118 or k141_69_86

12. Tryptophan synthase (indoleglycerol phosphate) (TRPS1), EC 4.2.1.20
   C'-(3-Indolyl)-glycerol 3-phosphate + L-Serine -> Glyceraldehyde 3-phosphate + H2O + L-Tryptophan  (cytosol)
   Genes: k141_54_117 or k141_54_118 or (k141_54_117 and k141_54_118)

13. Tryptophan synthase (indoleglycerol phosphate) (TRPS3), EC 4.1.2.8, 4.2.1.20
   C'-(3-Indolyl)-glycerol 3-phosphate -> Glyceraldehyde 3-phosphate + Indole  (cytosol)
   Genes: k141_54_117 or k141_54_118 or (k141_54_117 and k141_54_118)

14. Tryptophan synthase (indole) (TRPS2), EC 4.2.1.122, 4.2.1.20
   Indole + L-Serine -> H2O + L-Tryptophan  (cytosol)
   Genes: k141_54_118 or (k141_54_117 and k141_54_118)

15. Phenylalanine transaminase (PHETA1), EC 2.6.1.1, 2.6.1.5, 2.6.1.57, 2.6.1.9
   2-Oxoglutarate + L-Phenylalanine <-> L-Glutamate + Phenylpyruvate  (cytosol)
   Genes: k141_20_5 or k141_42_164 or k141_54_168 or k141_54_73 or k141_69_44 or k141_77_197

16. Tyrosine transaminase (TYRTA), EC 2.6.1.1, 2.6.1.5, 2.6.1.57, 2.6.1.9
   2-Oxoglutarate + L-Tyrosine <-> 3-(4-Hydroxyphenyl)pyruvate + L-Glutamate  (cytosol)
   Genes: k141_20_5 or k141_54_168 or k141_54_73 or k141_69_44 or k141_77_197

17. Tyrosine transaminase  irreversible (TYRTAi), EC 2.6.1.1, 2.6.1.5, 2.6.1.57, 2.6.1.9
   3-(4-Hydroxyphenyl)pyruvate + L-Glutamate -> 2-Oxoglutarate + L-Tyrosine  (cytosol)
   Genes: k141_20_5 or k141_42_164

18. Chorismate mutase (CHORM), EC 5.4.99.5
   Chorismate -> Prephenate  (cytosol)
   Genes: k141_24_26

19. Prephenate dehydrogenase (PPND), EC 1.3.1.12
   NAD+ + Prephenate -> 3-(4-Hydroxyphenyl)pyruvate + CO2 + NADH  (cytosol)
   Genes: k141_24_26 or k141_2_102

20. Prephenate dehydratase (PPNDH), EC 4.2.1.51, 4.2.1.91
   H+ + Prephenate -> CO2 + H2O + Phenylpyruvate  (cytosol)
   Genes: k141_2_101

21. Indole 3 pyruvate decarboxylase (INDPYRD), EC 4.1.1.43, 4.1.1.74
   H+ + Indolepyruvate <-> CO2 + Indole 3 acetaldehyde  (cytosol)

22. Aldehyde dehydrogenase  indole 3 acetaldehyde  NADP (ALDD20y), EC 1.2.1.5
   H2O + Indole 3 acetaldehyde + NADP+ -> 2 H+ + Indole 3 acetate + NADPH  (cytosol)
   Genes: k141_42_145